One subsystem of EMBL GEMs Clostridium innocuum 2959, a genome-scale metabolic model of Clostridium innocuum 2959: 4 reactions and 5 genes.
The model file names no subsystems; reactions are grouped by the subsystem or pathway that their identifiers have in BiGG, VMH, KEGG or MetaCyc, so a group may be only a fragment of its pathway.

1. DCMP deaminase, EC 3.5.4.12
   DCMP + H+ + H2O <-> DUMP + Ammonium  (cytosol)
   Genes: WP_002608110.1 or WP_002608773.1

2. Pyrimidine-nucleoside phosphorylase (cytosine), EC 2.4.2.2
   Cytosine + Alpha-D-Ribose 1-phosphate -> Cytidine + Phosphate  (cytosol)
   Genes: WP_002608975.1

3. ITP:cytidine 5'-phosphotransferase, EC 2.7.1.48
   Cytidine + ITP -> CMP + H+ + IDP  (cytosol)
   Genes: WP_002609264.1

4. Uridine kinase (ITP:Uridine), EC 2.7.1.48
   ITP + Uridine -> H+ + IDP + UMP  (cytosol)
   Genes: WP_002608455.1 or WP_002609264.1

Subsystem: Pyrimidine metabolism